One subsystem of Pseudomonas_aeruginosa_W91453_SEED_model (liaochen1988/Source_code_for_Pseudomonas_Metabolomics_Paper), a genome-scale metabolic model of Pseudomonas aeruginosa: 10 reactions and 14 genes.
The model file names no subsystems; reactions are grouped by the subsystem or pathway that their identifiers have in BiGG, VMH, KEGG or MetaCyc, so a group may be only a fragment of its pathway.

- NADP + (S)-3-Hydroxybutyryl-CoA <-> NADPH + H+ + Acetoacetyl-CoA in the cytosol_0. (S)-3-Hydroxybutanoyl-CoA:NADP+ oxidoreductase (EC 1.1.1.157), encoded by fig|287.6639.peg.4076 or fig|287.6639.peg.4076.
- NADH + O2 + H+ + Benzoate -> NAD + cis-1,2-dihydroxybenzoate in the cytosol_0. benzoate 1,2-dioxygenase (EC 1.14.12.10), encoded by fig|287.6639.peg.3062 or (fig|287.6639.peg.3067 or fig|287.6639.peg.3061).
- NAD + cis-1,2-dihydroxybenzoate -> NADH + CO2 + Catechol in the cytosol_0. 1R 6S 1 6 dihydroxycyclohexa 2 4 diene 1 carboxylate NAD oxidoreductase decarboxylating (EC 1.3.1.25), encoded by fig|287.6639.peg.3064.
- O2 + Catechol -> 2 H+ + cis,cis-Muconate in the cytosol_0. Catechol:oxygen 1,2-oxidoreductase(decyclizing) (EC 1.13.11.1), encoded by fig|287.6639.peg.3073 or fig|287.6639.peg.3073.
- O2 + Protocatechuate -> 2 H+ + 3-Carboxy-cis,cis-muconate in the cytosol_0. Protocatechuate:oxygen 3,4-oxidoreductase (decyclizing) (EC 1.13.11.3), encoded by fig|287.6639.peg.178 or fig|287.6639.peg.177.
- 4-Carboxymuconolactone <-> H+ + 3-Carboxy-cis,cis-muconate in the cytosol_0. 2-Carboxy-2,5-dihydro-5-oxofuran-2-acetate lyase (decyclizing) (EC 5.5.1.2), encoded by fig|287.6639.peg.254.
- H2O + 2-Oxocyclohexane-1-carbonyl-CoA <-> 2 H+ + Pimeloyl-CoA in the cytosol_0. rxn03871 (EC 3.1.2.-), encoded by fig|287.6639.peg.1484.
- H+ + 4-Carboxymuconolactone -> CO2 + 3-oxoadipate-enol-lactone in the cytosol_0. 4-Carboxymuconolactone carboxy-lyase (EC 4.1.1.44), encoded by fig|287.6639.peg.5476 or fig|287.6639.peg.256.
- H2O + 3-oxoadipate-enol-lactone -> H+ + 3-Oxoadipate in the cytosol_0. 4-Carboxymethylbut-3-en-4-olide enol-lactonohydrolase (EC 3.1.1.24), encoded by fig|287.6639.peg.521 or fig|287.6639.peg.255.
- NADPH + O2 + H+ + Benzoate -> NADP + cis-1,2-dihydroxybenzoate in the cytosol_0. rxn03898 (EC 1.14.12.10), encoded by fig|287.6639.peg.3062 or (fig|287.6639.peg.3061 or fig|287.6639.peg.3067).

Genes: fig|287.6639.peg.4076, fig|287.6639.peg.3064, fig|287.6639.peg.3073, fig|287.6639.peg.3062, fig|287.6639.peg.3067, fig|287.6639.peg.3061, fig|287.6639.peg.178, fig|287.6639.peg.177, fig|287.6639.peg.1484, fig|287.6639.peg.5476, fig|287.6639.peg.256, fig|287.6639.peg.254, fig|287.6639.peg.521, fig|287.6639.peg.255

Subsystem: Benzoate degradation